One subsystem of Lactobacillus casei LC2W (Tjmoutinho/Lactobacillus), a genome-scale metabolic model of Lacticaseibacillus casei LC2W: 10 reactions and 14 genes.
The model file names no subsystems; reactions are grouped by the subsystem or pathway that their identifiers have in BiGG, VMH, KEGG or MetaCyc, so a group may be only a fragment of its pathway.

1. acetyl-CoA:L-serine O-acetyltransferase, EC 2.3.1.30
   Acetyl-CoA + L-Serine => CoA + O-Acetyl-L-serine  (cytosol)
   Genes: 999378_._3_._peg_._3068

2. O3-acetyl-L-serine:hydrogen-sulfide 2-amino-2-carboxyethyltransferase, EC 2.5.1.47, 2.5.1.65
   H2S + O-Acetyl-L-serine => Acetate + L-Cysteine  (cytosol)
   Genes: 999378_._3_._peg_._542

3. L-Cysteine hydrogen-sulfide-lyase (deaminating; pyruvate-forming), EC 4.1.99.1, 4.4.1.1, 4.4.1.28
   H2O + L-Cysteine => NH3 + Pyruvate + H+ + H2S  (cytosol)
   Genes: (999378_._3_._peg_._3069 or 999378_._3_._peg_._653) or 999378_._3_._peg_._971

4. Methylthioadenosine methylthioribohydrolase, EC 3.2.2.16, 3.2.2.9
   H2O + 5-Methylthioadenosine <=> Adenine + 5-Methylthio-D-ribose  (cytosol)
   Genes: 999378_._3_._peg_._1431 and 999378_._3_._peg_._1431

5. S-Adenosyl-L-homocysteine homocysteinylribohydrolase, EC 3.2.2.9
   H2O + S-Adenosyl-homocysteine <=> Adenine + S-Ribosylhomocysteine  (cytosol)
   Genes: 999378_._3_._peg_._1431 and 999378_._3_._peg_._1431

6. 3-Mercaptolactate:NAD+ oxidoreductase, EC 1.1.1.27
   NAD + 3-Mercaptolactate <=> NADH + H+ + Mercaptopyruvate  (cytosol)
   Genes: 999378_._3_._peg_._1453 or 999378_._3_._peg_._2630 or 999378_._3_._peg_._2689 or 999378_._3_._peg_._684

7. S-Adenosyl-L-homocysteine hydrolase, EC 3.3.1.1
   H2O + S-Adenosyl-homocysteine <=> Homocysteine + Adenosine  (cytosol)
   Genes: 999378_._3_._peg_._2885

8. 5-Methyltetrahydropteroyltri-L-glutamate:L-homocysteine S-methyltransferase, EC 2.1.1.14
   Homocysteine + 5-Methyltetrahydropteroyltri-L-glutamate <=> L-Methionine + Tetrahydropteroyltri-L-glutamate  (cytosol)
   Genes: 999378_._3_._peg_._674

9. ATP:L-methionine S-adenosyltransferase, EC 2.5.1.6
   H2O + ATP + L-Methionine => Phosphate + PPi + S-Adenosyl-L-methionine + H+  (cytosol)
   Genes: 999378_._3_._peg_._908

10. Succinyl-CoA:L-homoserine O-succinyltransferase, EC 2.3.1.46
   Succinyl-CoA + L-Homoserine => CoA + O-Succinyl-L-homoserine  (cytosol)
   Genes: 999378_._3_._peg_._541

Subsystem: Cysteine and methionine metabolism